585531.7 (emmamglass/ProbioticsAndWomensHealth): Transport
Organism: Aeromicrobium marinum DSM 15272
42 reactions.
The model file names no subsystems; reactions are grouped by the subsystem or pathway that their identifiers have in BiGG, VMH, KEGG or MetaCyc, so a group may be only a fragment of its pathway.

reaction | equation | compartment | EC | gene rule | PMID
rxn34088_c: JM_Cre_733 | Oxaloacetate [extracellular] + H+ [extracellular] + Citrate [extracellular] <-> Oxaloacetate [cytosol] + H+ [cytosol] + Citrate [cytosol] | several | - | - | -
rxn09300_c: Thiamine transport via diffusion (extracellular to periplasm) | Thiamin [extracellular] <-> Thiamin [cytosol] | several | - | - | -
rxn05222_c: tryptophan uptake | L-Tryptophan [extracellular] <-> L-Tryptophan [cytosol] | several | - | - | -
rxn29888_c: Folate Transport (Plasma Membrane) | Folate [extracellular] <-> Folate [cytosol] | several | - | - | -
rxn05616_c: magnesium transport in/out via permease (no H+) | Mg [extracellular] <-> Mg [cytosol] | several | 1.A.35.-.- | - | -
rxn08535_c: Fructose transport via PEP:Pyr PTS (f6p generating) (periplasm) | D-Fructose [extracellular] + Phosphoenolpyruvate [cytosol] -> Pyruvate [cytosol] + D-fructose-6-phosphate [cytosol] | several | - | - | -
rxn30509_c: Oxaloacetate Decarboxylase (na pump) | Oxaloacetate [extracellular] + H+ [extracellular] + 2 Na+ [extracellular] <-> CO2 [cytosol] + Pyruvate [cytosol] + 2 Na+ [cytosol] | several | - | - | -
rxn10604_c: sulfate transport exchange via proton symport | Sulfite [extracellular] + H+ [extracellular] <-> H+ [cytosol] + Sulfite [cytosol] | several | - | - | -
rxn08186_c: calcium (Ca+2) transport via diffusion (extracellular to periplasm) | Ca2+ [extracellular] <-> Ca2+ [cytosol] | several | - | - | -
rxn05563_c: Glucose-6-phosphate transport via phosphate antiport | D-glucose-6-phosphate [extracellular] + 2 Phosphate [extracellular] <-> 2 Phosphate [cytosol] + D-glucose-6-phosphate [cytosol] | several | - | - | -
rxn12575_c: D-Glucose 6-phosphate transport via proton symport | H+ [extracellular] + D-glucose-6-phosphate [extracellular] <-> H+ [cytosol] + D-glucose-6-phosphate [cytosol] | several | - | - | -
rxn05549_c: Monosaccharide-Transporting Atpase | H2O [extracellular] + Thyminose [extracellular] + ATP [cytosol] -> ADP [cytosol] + Phosphate [cytosol] + H+ [cytosol] + Thyminose [cytosol] | several | 3.6.3.17 | - | -
rxn13746_c: Sulfite Reductase (methylmenaquinone) | 3 methymenaquinol 7 [extracellular] + Sulfite [extracellular] <-> 3 methylmenaquinone 7 [cytosol] + 3 H2O [cytosol] + H2S [cytosol] | several | - | - | -
rxn13752_c: Tetrathionate Reductase | Tetrathionate [extracellular] + methymenaquinol 7 [extracellular] <-> 2 H2S2O3 [cytosol] + methylmenaquinone 7 [cytosol] | several | - | - | -
rxn05220_c: Trans-Rxnbwi-115362.Ce.Maizeexp.Asn_Asn | L-Asparagine [extracellular] <-> L-Asparagine [cytosol] | several | - | - | -
rxn46214_c: Cotransport of L-leucine and H+ | 2 L-Leucine [extracellular] + 2 H+ [extracellular] <-> 2 H+ [cytosol] + 2 L-Leucine [cytosol] | several | - | - | -
rxn31584_c: Light_rxn_1 | 2 NADPH [cytosol] + O2 [cytosol] + 14 H+ [cytosol] -> 2 H2O [extracellular] + 2 NADP [cytosol] + 12 H+ [extracellular] | several | - | - | -
rxn29082_c: TRANS-RXN-227.cm | Citrulline [extracellular] <-> Citrulline [cytosol] | several | - | - | -
rxn05166_c: Rxnbwi-115367.Ce | Co2+ [extracellular] + H2O [extracellular] + ATP [cytosol] <-> ADP [cytosol] + Phosphate [cytosol] + H+ [cytosol] + Co2+ [cytosol] | several | - | - | -
rxn05149_c: Abc-Type Manganese Permease Complex | Mn2+ [extracellular] + H2O [extracellular] + ATP [cytosol] <-> Mn2+ [cytosol] + ADP [cytosol] + Phosphate [cytosol] + H+ [cytosol] | several | 3.6.3.35, 3.A.1.15.-, 7.2.2.c | - | -
rxn05245_c: Trans-Rxnbwi-115362.Ce.Maizeexp.Val_Val | L-Valine [extracellular] <-> L-Valine [cytosol] | several | - | - | -
rxn29122_c: TRANS-RXN0-240.cp | BIOT [extracellular] <-> BIOT [cytosol] | several | - | - | -
rxn08317_c: deoxycytidine transport via diffusion (extracellular to periplasm) | Deoxycytidine [extracellular] <-> Deoxycytidine [cytosol] | several | - | - | -
rxn08069_c: adenosine transport via diffusion (extracellular to periplasm) | Adenosine [extracellular] <-> Adenosine [cytosol] | several | - | - | -
rxn40745_c: Cotransport of L-phenylalanine and H+ | 2 L-Phenylalanine [extracellular] + 2 H+ [extracellular] <-> 2 L-Phenylalanine [cytosol] + 2 H+ [cytosol] | several | - | - | -
rxn13097_c: Vitamin B6 Transport (Plasma Membrane) | Pyridoxol [extracellular] <-> Pyridoxol [cytosol] | several | - | - | -
rxn08233_c: Chloride/Proton Antiport | 2 Cl- [extracellular] + H+ [extracellular] <-> H+ [cytosol] + 2 Cl- [cytosol] | several | - | - | -
rxn05224_c: Riboflavin permease | Riboflavin [extracellular] <-> Riboflavin [cytosol] | several | - | - | -
rxn47471_c: Cotransport of L-methionine and H+ | 2 L-Methionine [extracellular] + 2 H+ [extracellular] <-> 2 L-Methionine [cytosol] + 2 H+ [cytosol] | several | - | - | -
rxn05301_c: Trans-Rxnbwi-115637.Ce.Maizeexp.Tyr_Tyr | L-Tyrosine [extracellular] + H+ [extracellular] <-> H+ [cytosol] + L-Tyrosine [cytosol] | several | 2.A.3.1.- | - | -
rxn47074_c: Cotransport of L-cysteine and H+ | 2 H+ [extracellular] + 2 L-Cysteine [extracellular] <-> 2 H+ [cytosol] + 2 L-Cysteine [cytosol] | several | - | - | -
rxn05244_c: Trans-Rxnbwi-115637.Ce.Maizeexp.Ile_Ile | H+ [extracellular] + L-Isoleucine [extracellular] <-> H+ [cytosol] + L-Isoleucine [cytosol] | several | - | - | -
rxn42058_c: Cotransport of L-glycine and H+ | 2 Glycine [extracellular] + 2 H+ [extracellular] <-> 2 Glycine [cytosol] + 2 H+ [cytosol] | several | - | - | -
rxn05300_c: Trans-Rxnbwi-115637.Ce.Maizeexp.Thr_Thr | H+ [extracellular] + L-Threonine [extracellular] <-> H+ [cytosol] + L-Threonine [cytosol] | several | - | - | -
rxn47859_c: Cotransport of L-alanine and H+ | 2 L-Alanine [extracellular] + 2 H+ [extracellular] <-> 2 L-Alanine [cytosol] + 2 H+ [cytosol] | several | - | - | -
rxn05305_c: L-Lysine Transport Out Via Proton Antiport Reversible | L-Lysine [extracellular] + H+ [extracellular] <-> L-Lysine [cytosol] + H+ [cytosol] | several | - | - | -
rxn09865_c: aspartate-glutamate peroxisomal shuttle | L-Glutamate [extracellular] + L-Aspartate [extracellular] <-> L-Glutamate [cytosol] + L-Aspartate [cytosol] | several | - | - | -
rxn32502_c: - | L-Glutamate [extracellular] + L-Proline [extracellular] <-> L-Glutamate [cytosol] + L-Proline [cytosol] | several | - | - | -
rxn44825_c: Cotransport of L-histidine and H+ | 2 H+ [extracellular] + 2 L-Histidine [extracellular] <-> 2 H+ [cytosol] + 2 L-Histidine [cytosol] | several | - | - | -
rxn08617_c: glucose transport via diffusion (extracellular to periplasm) | D-Glucose [extracellular] <-> D-Glucose [cytosol] | several | - | - | -
rxn27379_c: sodium independent glutamine/arginine exchange | L-Arginine [extracellular] + L-Glutamine [extracellular] <-> L-Arginine [cytosol] + L-Glutamine [cytosol] | several | - | - | -
rxn42988_c: Cotransport of L-serine and H+ | 2 L-Serine [extracellular] + 2 H+ [extracellular] <-> 2 L-Serine [cytosol] + 2 H+ [cytosol] | several | - | - | -